Riboflavin metabolism in Francisella tularensis subsp. tularensis TI0902
Subsystem of Path2Models BMID000000141413, a genome-scale metabolic model of Francisella tularensis subsp. tularensis TI0902. It holds 9 reactions and 5 genes.
The model assigns no subsystems; reactions are grouped by the KEGG pathway of their KEGG reaction, so a group may be only a fragment of its pathway. Arrows are two-way because the pipeline did not curate directions.

- H(+) + ATP + flavin mononucleotide <=> diphosphate(3-) + FAD in the intracellular. ATP:FMN adenylyltransferase (EC 2.7.7.2), encoded by FTV_0871.
- 3 H2O + GTP <=> 2 H(+) + diphosphate(3-) + formate + 2,5-diamino-4-hydroxy-6-(5-phosphonatoribosylamino)pyrimidine(3-) in the intracellular. GTP 7,8-8,9-dihydrolase (diphosphate-forming) (EC 3.5.4.25), encoded by FTV_1592.
- H(+) + H2O + 2,5-diamino-4-hydroxy-6-(5-phosphonatoribosylamino)pyrimidine(3-) <=> NH4(+) + 5-amino-6-(5-phospho-D-ribosylamino)uracil in the intracellular. 2,5-Diamino-6-hydroxy-4-(5-phosphoribosylamino)-pyrimidine 2-aminohydrolase (EC 3.5.4.26), encoded by FTV_1590.
- H(+) + 5-amino-6-(5-phospho-D-ribosylamino)uracil + NADPH <=> 5-amino-6-(5-phospho-D-ribitylamino)uracil + NADP(+) in the intracellular. 5-amino-6-(5-phosphoribitylamino)uracil:NADP+ 1'-oxidoreductase (EC 1.1.1.193), encoded by FTV_1590.
- H(+) + 1-deoxy-L-glycero-tetrulose 4-phosphate + formate <=> D-ribulose 5-phosphate(2-) in the intracellular. D-ribulose 5-phosphate formate-lyase (L-3,4-dihydroxybutan-2-one 4-phosphate-forming) (EC 4.1.99.12), encoded by FTV_1592.
- H(+) + flavin mononucleotide + ADP <=> riboflavin + ATP in the intracellular. ATP:riboflavin 5'-phosphotransferase (EC 2.7.1.26), encoded by FTV_0871.
- H(+) + riboflavin + 5-amino-6-(D-ribitylamino)uracil <=> H(+) + 2 6,7-dimethyl-8-(1-D-ribityl)lumazine in the intracellular. 6,7-Dimethyl-8-(1-D-ribityl)lumazine:6,7-dimethyl-8-(1-D-ribityl)lumazine 2,3-butanediyltransferase (EC 2.5.1.9), encoded by FTV_1591.
- H(+) + 6,7-dimethyl-8-(1-D-ribityl)lumazine + 2 H2O + phosphate <=> H(+) + 1-deoxy-L-glycero-tetrulose 4-phosphate + 5-amino-6-(D-ribitylamino)uracil in the intracellular. 5-amino-6-(D-ribitylamino)uracil butanedionetransferase (EC 2.5.1.78, 2.5.1.9), encoded by FTV_1593.
- H(+) + CDP + flavin mononucleotide <=> riboflavin + CTP(3-) in the intracellular. CTP:riboflavin 5'-phosphotransferase (EC 2.7.1.161), encoded by FTV_0871.

Genes: FTV_1592, FTV_0871, FTV_1590, FTV_1593, FTV_1591